One subsystem of MGYG000316505.gff (ParkinsonLab/ChickenGIT_modeling), a genome-scale metabolic model of an organism or community that the file does not name: 8 reactions and 5 genes.

reaction | equation | compartment | EC | gene rule | PMID
hydrogen-carbonate:L-glutamine amido-ligase (ADP-forming, carbamate-phosphorylating) | H2O + 2 ATP + L-Glutamine + H2CO3 => Phosphate + 2 H+ + 2 ADP + Carbamoylphosphate + L-Glutamate | cytosol | 6.3.5.5, 2.7.2.9 | MGYG000316505_7_42584_39450 and MGYG000316505_7_43718_42672 | -
Carbamoyl-phosphate:L-aspartate carbamoyltransferase | Carbamoylphosphate + L-Aspartate <=> Phosphate + H+ + N-Carbamoyl-L-aspartate | cytosol | 2.1.3.2 | - | -
(S)-Dihydroorotate amidohydrolase | H2O + S-Dihydroorotate <=> H+ + N-Carbamoyl-L-aspartate | cytosol | 3.5.2.3 | MGYG000316505_2_93425_94681 | -
(S)-dihydroorotate:NAD+ oxidoreductase | NAD + S-Dihydroorotate => H+ + NADH + Orotate | cytosol | 1.3.1.14 | MGYG000316505_2_97023_97925 | -
Orotidine-5'-phosphate:diphosphate phospho-alpha-D-ribosyl-transferase | PRPP + Orotate => PPi + H+ + Orotidylic acid | cytosol | 2.4.2.10 | - | -
orotidine-5'-phosphate carboxy-lyase (UMP-forming) | H+ + Orotidylic acid => CO2 + UMP | cytosol | 4.1.1.23 | MGYG000316505_2_94710_95624 | -
rxn07456 | 2 ATP + NH3 + H2CO3 => Phosphate + 2 H+ + 2 ADP + Carbamoylphosphate | cytosol | 6.3.5.5, 2.7.2.9 | MGYG000316505_7_42584_39450 and MGYG000316505_7_43718_42672 | -
5-fluorouridine monophosphate:diphosphate phospho-alpha-D-ribosyl-transferase | PRPP + 5-FU => PPi + 5-Fluorouridine monophosphate | cytosol | 2.4.2.10 | - | -

Genes: MGYG000316505_7_42584_39450, MGYG000316505_7_43718_42672, MGYG000316505_2_94710_95624, MGYG000316505_2_97023_97925, MGYG000316505_2_93425_94681

Subsystem: UMP biosynthesis III